Path2Models BMID000000141159: Pentose and glucuronate interconversions
Organism: Bacteroides fragilis (strain YCH46)
9 reactions and 10 genes.
The model assigns no subsystems; reactions are grouped by the KEGG pathway of their KEGG reaction, so a group may be only a fragment of its pathway. Arrows are two-way because the pipeline did not curate directions.

reaction | equation | compartment | EC | gene rule | PMID
MNXR4653_i: D-Ribulose-5-phosphate 3-epimerase | D-xylulose 5-phosphate(2-) <-> D-ribulose 5-phosphate(2-) | intracellular | 5.1.3.1 | BF3902 | -
MNXR35620_i: ATP:D-xylulose 5-phosphotransferase | H(+) + D-xylulose 5-phosphate(2-) + ADP <-> ATP + D-Xylulose | intracellular | 2.7.1.17 | BF2261 | -
MNXR32596_i: D-xylose aldose-ketose-isomerase | D-xylose <-> D-Xylulose | intracellular | 5.3.1.5 | BF2262 | -
MNXR24865_i: UDP-glucose:NAD+ 6-oxidoreductase | H2O + UDP-D-glucose(2-) + 2 NAD(+) <-> 3 H(+) + 2 NADH(2-) + UDP-alpha-D-glucuronate(3-) | intracellular | 1.1.1.22 | BF1839 or BF2297 or BF3920 | -
MNXR2849_i: D-glucuronate aldose-ketose-isomerase | D-glucopyranuronate <-> D-fructuronate | intracellular | 5.3.1.12 | BF2293 | -
MNXR3617_i: D-mannonate hydro-lyase | H2O + 2-dehydro-3-deoxy-D-gluconate <-> D-mannonate | intracellular | 4.2.1.8 | BF0177 | -
MNXR55612_i: D-Galacturonate aldose-ketose-isomerase | D-Tagaturonate <-> alpha-D-galacturonate | intracellular | 5.3.1.12 | BF2293 | -
MNXR6566_i: 5-Dehydro-4-deoxy-D-glucuronate ketol-isomerase | 5-dehydro-4-deoxy-D-glucuronate <-> 3-deoxy-D-glycero-hexo-2,5-diulosonate | intracellular | 5.3.1.17 | BF0071 | -
MNXR59298_i: ATP:L-xylulose 1-phosphotransferase | ATP + L-Xylulose <-> ADP + L-Xylulose 1-phosphate | intracellular | 2.7.1.5 | BF0256 | -

Genes: BF3902, BF2261, BF2262, BF1839, BF2297, BF3920, BF2293, BF0177, BF0071, BF0256